One subsystem of AGORA2 Escherichia coli KTE217, a genome-scale metabolic model of Escherichia coli KTE217, version 2.01: 20 reactions and 16 genes.

1. 1-deoxy-D-xylulose 5-phosphate synthase, EC 4.1.3.37
   Glyceraldehyde 3-phosphate + proton + Pyruvate => Carbon dioxide + 1-deoxy-D-xylulose 5-phosphate  (cytosol)
   Genes: 1181763.3.1301.peg

2. 1-deoxy-D-xylulose reductoisomerase, reversible, EC 1.1.1.267
   1-deoxy-D-xylulose 5-phosphate + proton + Nicotinamide adenine dinucleotide phosphate - reduced <=> 2-C-methyl-D-erythritol 4-phosphate + Nicotinamide adenine dinucleotide phosphate  (cytosol)
   Genes: A179_RS18605 or WP_000811939.1

3. 2-C-methyl-D-erythritol 4-phosphate cytidylyltransferase, EC 2.7.7.60
   2-C-methyl-D-erythritol 4-phosphate + CTP + proton => 4-(cytidine 5-diphospho)-2-C-methyl-D-erythritol + Diphosphate  (cytosol)
   Genes: A179_RS05365 or WP_000246149.1

4. 4-(cytidine 5-diphospho)-2-C-methyl-D-erythritol kinase, EC 2.7.1.148
   4-(cytidine 5-diphospho)-2-C-methyl-D-erythritol + ATP => 2-phospho-4-(cytidine 5-diphospho)-2-C-methyl-D-erythritol + ADP + proton  (cytosol)
   Genes: A179_RS12790

5. 2-C-methyl-D-erythritol 2,4-cyclodiphosphate synthase, EC 4.6.1.12
   2-phospho-4-(cytidine 5-diphospho)-2-C-methyl-D-erythritol => 2-C-methyl-D-erythritol 2,4-cyclodiphosphate + CMP  (cytosol)
   Genes: A179_RS05370 or WP_001219237.1

6. 2C-methyl-D-erythritol 2,4 cyclodiphosphate dehydratase, EC 1.17.7.1
   2-C-methyl-D-erythritol 2,4-cyclodiphosphate + Nicotinamide adenine dinucleotide - reduced => 1-hydroxy-2-methyl-2-(E)-butenyl 4-diphosphate + Water + Nicotinamide adenine dinucleotide  (cytosol)
   Genes: A179_RS06365

7. 1-hydroxy-2-methyl-2-(E)-butenyl 4-diphosphate reductase (dmpp), EC 1.17.1.2
   1-hydroxy-2-methyl-2-(E)-butenyl 4-diphosphate + proton + Nicotinamide adenine dinucleotide - reduced => Dimethylallyl diphosphate + Water + Nicotinamide adenine dinucleotide  (cytosol)
   Genes: WP_001166395.1 or A179_RS19365

8. Dimethylallyl-diphosphate:aspulvinone-E dimethylallyltransferase
   Aspulvinone E + 2 Dimethylallyl diphosphate <=> Aspulvinone H + 2 Diphosphate  (cytosol)
   Genes: A179_RS21385

9. 4-hydroxy-3-methylbut-2-enyl diphosphate reductase (NADP), reversible, EC 1.17.1.2
   1-hydroxy-2-methyl-2-(E)-butenyl 4-diphosphate + proton + Nicotinamide adenine dinucleotide phosphate - reduced <=> Dimethylallyl diphosphate + Water + Nicotinamide adenine dinucleotide phosphate  (cytosol)
   Genes: WP_001166395.1 or A179_RS19365

10. dimethylallyl-diphosphate:leachianone-G 2-dimethylallyltransferase
   Dimethylallyl diphosphate + Leachianone G <=> Diphosphate + Sophoraflavanone G  (cytosol)
   Genes: A179_RS20610

11. dimethylallyl-diphosphate:naringenin 8-dimethylallyltransferase
   Dimethylallyl diphosphate + Naringenin <=> Flavaprenin + Diphosphate  (cytosol)
   Genes: A179_RS21965

12. 1-hydroxy-2-methyl-2-(E)-butenyl 4-diphosphate reductase (ipdp), EC 1.17.1.2
   1-hydroxy-2-methyl-2-(E)-butenyl 4-diphosphate + proton + Nicotinamide adenine dinucleotide - reduced => Water + Isopentenyl diphosphate + Nicotinamide adenine dinucleotide  (cytosol)
   Genes: WP_001166395.1 or A179_RS19365

13. geranylgeranyltranstransferase, EC 2.5.1.81
   2-trans,6-trans,10-trans-geranylgeranyl diphosphate(3-) + Isopentenyl diphosphate => all-trans-Pentaprenyl diphosphate + Diphosphate  (cytosol)
   Genes: A179_RS03005

14. trans-pentaprenyltranstransferase, EC 2.5.1.90
   Isopentenyl diphosphate + all-trans-Pentaprenyl diphosphate => all-trans-Hexaprenyl diphosphate + Diphosphate  (cytosol)
   Genes: A179_RS03005

15. trans-hexaprenyltranstransferase, EC 2.5.1.30
   all-trans-Hexaprenyl diphosphate + Isopentenyl diphosphate => all-trans-Heptaprenyl diphosphate + Diphosphate  (cytosol)
   Genes: A179_RS03005

16. all-trans-Heptaprenyltransferase, EC 2.5.1.90
   all-trans-Heptaprenyl diphosphate + Isopentenyl diphosphate => all-trans-Octaprenyl diphosphate + Diphosphate  (cytosol)
   Genes: A179_RS03005

17. prenyl transferase, EC 2.5.1.30
   Farnesyl diphosphate + 4 Isopentenyl diphosphate => all-trans-Heptaprenyl diphosphate + 4 Diphosphate  (cytosol)

18. isopentenyl-diphosphateNAD(P)+ oxidoreductase, EC 1.17.1.2
   1-hydroxy-2-methyl-2-(E)-butenyl 4-diphosphate + proton + Nicotinamide adenine dinucleotide phosphate - reduced => Water + Isopentenyl diphosphate + Nicotinamide adenine dinucleotide phosphate  (cytosol)
   Genes: A179_RS19365 or WP_001166395.1

19. S-prenyl-L-cysteine:oxygen oxidoreductase
   Water + O2 + Prenyl-L-cysteine => L-cysteine + Hydrogen peroxide + Prenal  (cytosol)
   Genes: WP_001305659.1

20. solanesyl-diphosphate:4-hydroxybenzoate nonaprenyltransferase
   4-hydroxybenzoate + all-trans-Nonaprenyl diphosphate; solanesyl diphosphate <=> Nonaprenyl-4-hydroxybenzoate + Diphosphate  (cytosol)
   Genes: A179_RS21385

Genes: A179_RS12790, A179_RS21385, WP_001166395.1, A179_RS19365, A179_RS18605, WP_000811939.1, 1181763.3.1301.peg, A179_RS03005, A179_RS20610, A179_RS06365, A179_RS05370, WP_001219237.1, A179_RS05365, WP_000246149.1, A179_RS21965, WP_001305659.1

Subsystem: Terpenoid backbone biosynthesis